A KEGG organism pathway
Organism: Bacillus sp. CRB-7
Derived from the reference map by orthology, which does not show that the pathway is active here.
Only part of this genome's gene assignments is listed here.

[Genes]
  atpE (K8M08_14565): F-type H+-transporting ATPase subunit c [K02110]
  atpA (K8M08_14580): F-type H+/Na+-transporting ATPase subunit alpha [K02111; EC 7.1.2.2, 7.2.2.1]
  atpC (K8M08_14595): F-type H+-transporting ATPase subunit epsilon [K02114]

This pathway is Photosynthesis - Bacillus sp. CRB-7.
KEGG pathway bcrb00195
Class: Metabolism > Energy metabolism

[Modules complete in this genome]
  F-type ATPase, prokaryotes and chloroplasts (M00157)
